Cardiolipin Biosynthesis CL(11:0/i-22:0/24:0/a-25:0) (SMP0188905)

Organism: Homo sapiens
Category: Metabolite Pathway / Metabolic

Summary:
Cardiolipin (CL) is an important component of the inner mitochondrial membrane where it constitutes about 20% of the total lipid composition. It is essential for the optimal function of numerous enzymes that are involved in mitochondrial energy metabolism (Wikipedia). Cardiolipin biosynthesis occurs mainly in the mitochondria, but there also exists an alternative synthesis route for CDP-diacylglycerol that takes place in the endoplasmic reticulum. This second route may supplement this pathway. All membrane-localized enzymes are coloured dark green in the image. First, dihydroxyacetone phosphate (or glycerone phosphate) from glycolysis is used by the cytosolic enzyme glycerol-3-phosphate dehydrogenase [NAD(+)] to synthesize sn-glycerol 3-phosphate. Second, the mitochondrial outer membrane enzyme glycerol-3-phosphate acyltransferase esterifies an acyl-group to the sn-1 position of sn-glycerol 3-phosphate to form 1-acyl-sn-glycerol 3-phosphate (lysophosphatidic acid or LPA). Third, the enzyme 1-acyl-sn-glycerol-3-phosphate acyltransferase converts LPA into phosphatidic acid (PA or 1,2-diacyl-sn-glycerol 3-phosphate) by esterifying an acyl-group to the sn-2 position of the glycerol backbone. PA is then transferred to the inner mitochondrial membrane to continue cardiolipin synthesis. Fourth, magnesium-dependent phosphatidate cytidylyltransferase catalyzes the conversion of PA into CDP-diacylglycerol. Fifth, CDP-diacylglycerol--glycerol-3-phosphate 3-phosphatidyltransferase synthesizes phosphatidylglycerophosphate (PGP). Sixth, phosphatidylglycerophosphatase and protein-tyrosine phosphatase dephosphorylates PGP to form phosphatidylglycerol (PG). Last, cardiolipin synthase catalyzes the synthesis of cardiolipin by transferring a phosphatidyl group from a second CDP-diacylglycerol to PG. It requires a divalent metal cation cofactor.

References:
PMID 16678169, PMID 21173190, PMID 22409430, PMID 16460752, PMID 24549054, PMID 7772607, PMID 14702039, PMID 17974005